Cardiolipin Biosynthesis CL(12:0/a-13:0/15:0/i-21:0) (SMP0618530)

Organism: Rattus norvegicus
Category: Metabolite Pathway / Metabolic
Propagated by homology from SMP0191703

Summary:
Cardiolipin (CL) is an important component of the inner mitochondrial membrane where it constitutes about 20% of the total lipid composition. It is essential for the optimal function of numerous enzymes that are involved in mitochondrial energy metabolism (Wikipedia). Cardiolipin biosynthesis occurs mainly in the mitochondria, but there also exists an alternative synthesis route for CDP-diacylglycerol that takes place in the endoplasmic reticulum. This second route may supplement this pathway. All membrane-localized enzymes are coloured dark green in the image. First, dihydroxyacetone phosphate (or glycerone phosphate) from glycolysis is used by the cytosolic enzyme glycerol-3-phosphate dehydrogenase [NAD(+)] to synthesize sn-glycerol 3-phosphate. Second, the mitochondrial outer membrane enzyme glycerol-3-phosphate acyltransferase esterifies an acyl-group to the sn-1 position of sn-glycerol 3-phosphate to form 1-acyl-sn-glycerol 3-phosphate (lysophosphatidic acid or LPA). Third, the enzyme 1-acyl-sn-glycerol-3-phosphate acyltransferase converts LPA into phosphatidic acid (PA or 1,2-diacyl-sn-glycerol 3-phosphate) by esterifying an acyl-group to the sn-2 position of the glycerol backbone. PA is then transferred to the inner mitochondrial membrane to continue cardiolipin synthesis. Fourth, magnesium-dependent phosphatidate cytidylyltransferase catalyzes the conversion of PA into CDP-diacylglycerol. Fifth, CDP-diacylglycerol--glycerol-3-phosphate 3-phosphatidyltransferase synthesizes phosphatidylglycerophosphate (PGP). Sixth, phosphatidylglycerophosphatase and protein-tyrosine phosphatase dephosphorylates PGP to form phosphatidylglycerol (PG). Last, cardiolipin synthase catalyzes the synthesis of cardiolipin by transferring a phosphatidyl group from a second CDP-diacylglycerol to PG. It requires a divalent metal cation cofactor.

References:
PMID 15057822, PMID 22673903, PMID 15489334, PMID 15632090